One subsystem of RA1 (SystemsBioinformatics/pub-data), a genome-scale metabolic model of Pseudomonas putida KT2440: 11 reactions and 12 genes.

- NAD+ + Testosterone <=> NADH + H+ + Androstenedione in the system. testosterone:NAD+ 17-oxidoreductase (EC 1.1.1.51, 1.1.1.239), encoded by PP_2002.
- NADP+ + Testosterone <=> NADPH + H+ + Androstenedione in the system. testosterone:NADP+ 17-oxidoreductase (EC 1.1.1.51, 1.1.1.64), encoded by PP_2002.
- NAD+ + Estradiol-17beta <=> NADH + H+ + Estrone in the system. Estradiol-17beta:NAD+ 17-oxidoreductase (EC 1.1.1.51, 1.1.1.62), encoded by PP_2002.
- NADP+ + Estradiol-17beta <=> NADPH + H+ + Estrone in the system. Estradiol-17beta:NADP+ 17-oxidoreductase (EC 1.1.1.51, 1.1.1.62), encoded by PP_2002.
- NADH + H+ + Dehydroepiandrosterone => NAD+ + Androstenediol in the system. Androst-5-ene-3beta,17beta-diol:NAD+ oxidoreductase (EC 1.1.1.51), encoded by PP_2002.
- NADPH + H+ + Dehydroepiandrosterone => NADP+ + Androstenediol in the system. Androst-5-ene-3beta,17beta-diol:NADP+ oxidoreductase (EC 1.1.1.51), encoded by PP_2002.
- H2O + Estrone 3-sulfate => Sulfate + Estrone in the system. Estrone 3-sulfate sulfohydrolase (EC 3.1.6.1), encoded by PP_3352 or PP_0077.
- NADH + H+ + Tetrahydrocortisone => NAD+ + Cortolone in the system. Cortolone:NAD+ oxidoreductase (EC 1.1.1.53), encoded by PP_1946 or PP_1852 or PP_1953 or PP_3926 or PP_3073 or PP_2784 or PP_1817 or PP_2002 or PP_1951 or PP_2214.
- NADH + H+ + Urocortisol => NAD+ + Cortol in the system. Cortol:NAD+ oxidoreductase (EC 1.1.1.53), encoded by PP_1946 or PP_1852 or PP_1953 or PP_3926 or PP_3073 or PP_2784 or PP_1817 or PP_2002 or PP_1951 or PP_2214.
- NADH + H+ + 3alpha,21-Dihydroxy-5beta-pregnane-11,20-dione => NAD+ + 3alpha,20alpha,21-Trihydroxy-5beta-pregnan-11-one in the system. 3alpha,20alpha,21-Trihydroxy-5beta-pregnane-11-one:NAD+ oxidoreductase (EC 1.1.1.53), encoded by PP_1946 or PP_1852 or PP_1953 or PP_3926 or PP_3073 or PP_2784 or PP_1817 or PP_2002 or PP_1951 or PP_2214.
- NAD+ + Pregnanediol <=> NADH + H+ + Pregnanolone in the system. Pregnanediol:NAD+ oxidoreductase (EC 1.1.1.53), encoded by PP_1946 or PP_1852 or PP_1953 or PP_3926 or PP_3073 or PP_2784 or PP_1817 or PP_2002 or PP_1951 or PP_2214.

Genes: PP_2002, PP_3352, PP_0077, PP_1946, PP_1852, PP_1953, PP_3926, PP_3073, PP_2784, PP_1817, PP_1951, PP_2214

Subsystem: Steroid hormone biosynthesis